A KEGG organism pathway
Organism: Bradyrhizobium sp. I71 (Prokaryotes > Bacteria > Alphaproteobacteria > Bradyrhizobium)
Derived from the reference map by orthology, which does not show that the pathway is active here.
Only part of this genome's gene assignments is listed here.

Reaction sequence 1:
1. Phosphoenolpyruvate + CO2 => Oxaloacetate. Orthophosphate + Oxaloacetate <=> H2O + Phosphoenolpyruvate + CO2 (R00345, EC 4.1.1.31). Catalysed by phosphoenolpyruvate carboxylase: ppc (FJV43_28140).
2. Oxaloacetate <=> (S)-Malate. (S)-Malate + NAD+ <=> Oxaloacetate + NADH + H+ (R00342, EC 1.1.1.37). Catalysed by malate dehydrogenase: mdh (FJV43_17730).

Further reactions:
  Pyruvate + Thiamin diphosphate => 2-(alpha-Hydroxyethyl)thiamine diphosphate. Pyruvate + Thiamin diphosphate <=> 2-(alpha-Hydroxyethyl)thiamine diphosphate + CO2 (R00014, EC 1.2.4.1). Catalysed by pyruvate dehydrogenase E1 component subunit alpha: pdhA (FJV43_36800).
  2-(alpha-Hydroxyethyl)thiamine diphosphate + Enzyme N6-(lipoyl)lysine <=> [Dihydrolipoyllysine-residue acetyltransferase] S-acetyldihydrolipoyllysine + Thiamin diphosphate (R03270, EC 1.2.4.1). Catalysed by pyruvate dehydrogenase E1 component subunit alpha: pdhA.
  [Dihydrolipoyllysine-residue acetyltransferase] S-acetyldihydrolipoyllysine <=> Acetyl-CoA + Enzyme N6-(dihydrolipoyl)lysine. Acetyl-CoA + Enzyme N6-(dihydrolipoyl)lysine <=> CoA + [Dihydrolipoyllysine-residue acetyltransferase] S-acetyldihydrolipoyllysine (R02569, EC 2.3.1.12). Catalysed by pyruvate dehydrogenase E2 component (dihydrolipoyllysine-residue acetyltransferase): FJV43_36780.
  (S)-Malate <=> Pyruvate + CO2. (S)-Malate + NADP+ <=> Pyruvate + CO2 + NADPH + H+ (R00216, EC 1.1.1.40). Catalysed by malate dehydrogenase (oxaloacetate-decarboxylating)(NADP+): FJV43_33735.
  Acetyl-CoA <=> Acetyl phosphate. Acetyl-CoA + Orthophosphate <=> CoA + Acetyl phosphate (R00230, EC 2.3.1.8). Catalysed by phosphate acetyltransferase: FJV43_26535.
  Phosphoenolpyruvate => Pyruvate. ATP + Pyruvate <=> ADP + Phosphoenolpyruvate (R00200, EC 2.7.1.40). Catalysed by pyruvate kinase: pyk (FJV43_11530).
  Acetyl-CoA => (R)-2-Hydroxybutane-1,2,4-tricarboxylate. Acetyl-CoA + H2O + 2-Oxoglutarate <=> (R)-2-Hydroxybutane-1,2,4-tricarboxylate + CoA (R00271, EC 2.3.3.14). Catalysed by homocitrate synthase NifV: nifV (FJV43_07230).
  Oxaloacetate => Pyruvate. Oxaloacetate <=> Pyruvate + CO2 (R00217, EC 4.1.1.112). Catalysed by oxaloacetate decarboxylase: FJV43_02155.
  Oxaloacetate <=> Phosphoenolpyruvate. ATP + Oxaloacetate <=> ADP + Phosphoenolpyruvate + CO2 (R00341, EC 4.1.1.49). Catalysed by phosphoenolpyruvate carboxykinase (ATP): FJV43_20660.
  Phosphoenolpyruvate => Pyruvate. Nucleoside triphosphate + Pyruvate <=> NDP + Phosphoenolpyruvate (R02320, EC 2.7.1.40). Catalysed by pyruvate kinase: pyk.
  (S)-Malate <=> Fumarate. (S)-Malate <=> Fumarate + H2O (R01082, EC 4.2.1.2). Catalysed by fumarate hydratase, class II: fumC (FJV43_09050), fumC (FJV43_30550).
  (S)-Malate <=> Oxaloacetate. (S)-Malate + FAD <=> Oxaloacetate + FADH2 (R01257, EC 1.1.5.4). Catalysed by malate dehydrogenase (quinone): mqo (FJV43_30560).
  Acetaldehyde <=> Acetate. Acetaldehyde + NADP+ + H2O <=> Acetate + NADPH + H+ (R00711, EC 1.2.1.-). Catalysed by aldehyde dehydrogenase: FJV43_01880, FJV43_36805.
  Ethanol <=> Acetaldehyde. Ethanol + NAD+ <=> Acetaldehyde + NADH + H+ (R00754, EC 1.1.1.1). Catalysed by alcohol dehydrogenase, propanol-preferring: adhP (FJV43_04350), FJV43_27295.
  (R)-S-Lactoylglutathione <=> Methylglyoxal. (R)-S-Lactoylglutathione <=> Glutathione + Methylglyoxal (R02530, EC 4.4.1.5). Catalysed by lactoylglutathione lyase: FJV43_22515.

Name of this pathway: Pyruvate metabolism - Bradyrhizobium sp. I71
KEGG pathway brai00620
Class: Metabolism > Carbohydrate metabolism

Modules complete in this genome:
  Phosphate acetyltransferase-acetate kinase pathway, acetyl-CoA => acetate (M00579)
  CAM (Crassulacean acid metabolism), dark (M00168)
  CAM (Crassulacean acid metabolism), light (M00169)
